Miscellaneous in Staphylococcus epidermidis VCU144
Subsystem of AGORA2 Staphylococcus epidermidis VCU144, a genome-scale metabolic model of Staphylococcus epidermidis VCU144, version 2.01. It holds 16 reactions and 26 genes.

1. ADP:alpha-D-aldose-1-phosphate adenylyltransferase
   ADP + beta-L-Aldose 1-phosphate <-> ADP-aldose + phosphate  (cytosol)
   Genes: WP_002467814.1

2. Amide hydrolase
   Amide + H2O <-> R total + Ammonium  (cytosol)
   Genes: (WP_002468249.1 or SEVCU144_RS09035 or SEVCU144_RS05520 or SEVCU144_RS10445) or SEVCU144_RS07990 or EQW00_RS07275

3. D-Glyceraldehyde 3-phosphate phosphatase
   L-arginine + Glyceraldehyde 3-phosphate <-> H+ + L-N2-(2-Carboxyethyl)arginine + phosphate  (cytosol)
   Genes: WP_002468302.1 or murA or SEVCU144_RS04565 or SEVCU144_RS04460

4. Carboxylic Acid Dissociation, EC 4.2.1.1
   CO2 + H2O <-> H+ + Bicarbonate  (cytosol)

5. S-Adenosyl-L-Methionine:2- (3-Carboxy-3-Aminopropyl)-L-Histidine Methyltransferase, EC 2.1.1.98
   Peptide-2-[3-Carboxy-3-(Methylammonio)Propyl]-L-Histidine + S-Adenosyl-L-homocysteine + H+ <-> Peptide-2-(3-Carboxy-3-Aminopropyl)-L-Histidine + S-Adenosyl-L-methionine  (cytosol)
   Genes: gcvT

6. alcohol:NAD+ oxidoreductase
   2-Hydroxymethylnaphthalene + NAD+ <-> 2-Naphthaldehyde + H+ + NADH  (cytosol)
   Genes: SEVCU144_RS00195 or SEVCU144_RS00475 or WP_002467719.1

7. alcohol:NAD+ oxidoreductase
   1-Hydroxymethylnaphthalene + NAD+ <-> 1-Naphthaldehyde + H+ + NADH  (cytosol)
   Genes: SEVCU144_RS00475 or SEVCU144_RS00195 or WP_002467719.1

8. primary_alcohol:NAD+ oxidoreductase
   Primary alcohol + NAD+ <-> Aldehyde + H+ + NADH  (cytosol)
   Genes: WP_002467719.1 or SEVCU144_RS00195 or SEVCU144_RS00475

9. 2-Oxo-acid carboxy-lyase
   2-Oxocarboxylate + H+ <-> Aldehyde + CO2  (cytosol)
   Genes: WP_002467813.1 or SEVCU144_RS09000

10. [Acetyl-CoA carboxylase] phosphate phosphohydrolase
   [Acetyl-CoA carboxylase] phosphate + H2O <-> [Acetyl-CoA carboxylase] + H+ + phosphate  (cytosol)
   Genes: EQW00_RS04890 or WP_002468336.1

11. Peroxidase (Multiple Substrates), EC 1.11.1.21, 1.11.1.6, 1.11.1.7
   Hydrogen peroxide + methanol -> formaldehyde + 2 H2O  (cytosol)
   Genes: EQW00_RS07585 or SEVCU144_RS02980

12. Peptidyl-tRNA:aminoacyl-tRNA N-peptidyltransferase
   Aminoacyl-tRNA + 2 H+ + Peptidyl-tRNA <-> tRNA + Peptidyl-aminoacyl-tRNA  (cytosol)
   Genes: EQW00_RS03495

13. D-Amino acid:pyruvate aminotransferase
   D-Amino acid + H+ + Pyruvate <-> 2-Oxocarboxylate + D-alanine  (cytosol)
   Genes: WP_002468362.1

14. Secondary_alcohol:NAD+ oxidoreductase
   Secondary alcohol + NAD+ <-> H+ + Ketone + NADH  (cytosol)
   Genes: SEVCU144_RS00195 or SEVCU144_RS00475 or WP_002467719.1

15. CTP:D-Tagatose 6-Phosphate 1-Phosphotransferase
   D-tagatofuranose 6-phosphate(2-) + CTP <-> D-tagatofuranose 1,6-bisphosphate(4-) + CDP + H+  (cytosol)
   Genes: EQW00_RS11005 or SEVCU144_RS07900 or SEVCU144_RS07895

16. ITP:D-Tagatose 6-Phosphate 1-Phosphotransferase
   D-tagatofuranose 6-phosphate(2-) + ITP(3-) <-> D-tagatofuranose 1,6-bisphosphate(4-) + H+ + IDP(3-)  (cytosol)
   Genes: SEVCU144_RS07895 or SEVCU144_RS07900 or EQW00_RS11005

Genes: WP_002467814.1, WP_002468249.1, SEVCU144_RS09035, SEVCU144_RS05520, SEVCU144_RS10445, SEVCU144_RS07990, EQW00_RS07275, WP_002468302.1, murA, SEVCU144_RS04565, SEVCU144_RS04460, gcvT, WP_002467813.1, SEVCU144_RS09000, SEVCU144_RS00195, SEVCU144_RS00475, WP_002467719.1, EQW00_RS04890, WP_002468336.1, EQW00_RS07585, SEVCU144_RS02980, EQW00_RS03495, WP_002468362.1, EQW00_RS11005, SEVCU144_RS07900, SEVCU144_RS07895